Streptomycin biosynthesis in Lacticaseibacillus pantheris DSM 15945 = JCM 12539 = NBRC 106106
Subsystem of Lactobacillus pantheris DSM 15945 = JCM 12539 = NBRC 106106 (Tjmoutinho/Lactobacillus), a genome-scale metabolic model of Lacticaseibacillus pantheris DSM 15945 = JCM 12539 = NBRC 106106. It holds 3 reactions and 3 genes.
The model file names no subsystems; reactions are grouped by the subsystem or pathway that their identifiers have in BiGG, VMH, KEGG or MetaCyc, so a group may be only a fragment of its pathway.

1. dTDPglucose 4,6-hydro-lyase (rxn01997_c), EC 4.2.1.46
   dTDPglucose -> H2O + dTDP-4-oxo-6-deoxy-D-glucose  (cytosol)
   Genes: 1423783_._4_._peg_._755

2. ATP:streptomycin 6-phosphotransferase (rxn01593_c), EC 2.7.1.72
   ATP + Streptomycin <-> ADP + Streptomycin 6-phosphate  (cytosol)
   Genes: 1423783_._4_._peg_._1145

3. ATP:D-glucose 6-phosphotransferase (rxn00216_c), EC 2.7.1.1, 2.7.1.2
   ATP + D-Glucose <-> ADP + H+ + D-glucose-6-phosphate  (cytosol)
   Genes: 1423783_._4_._peg_._513

Genes: 1423783_._4_._peg_._755, 1423783_._4_._peg_._1145, 1423783_._4_._peg_._513